One subsystem of S1SBMLmodel (Benjamin-Reyes-S/Constraint_Based_Models_statistics-comparison), a genome-scale metabolic model of Homo sapiens: 3 reactions.

1. PCHOLHSTDe Phosphatidylcholine
   Phosphatidylcholine [cytosol] <=> Phosphatidylcholine [external]

2. PSt3 Phosphatidylserine
   Phosphatidylserine [external] <=> Phosphatidylserine [cytosol]

3. PEt Phosphatidylethanolamine
   Phosphatidylethanolamine [external] <=> Phosphatidylethanolamine [cytosol]

Subsystem: Boundary Conditions - Lipids